Path2Models BMID000000140903: Nitrogen metabolism
Organism: Desulfotomaculum ruminis (strain ATCC 23193 / DSM 2154 / NCIB 8452 / DL)
11 reactions and 26 genes.
The model assigns no subsystems; reactions are grouped by the KEGG pathway of their KEGG reaction, so a group may be only a fragment of its pathway. Arrows are two-way because the pipeline did not curate directions.

1. L-Glutamate:ammonia ligase (ADP-forming), EC 6.3.1.2
   H(+) + L-glutamine zwitterion + ADP + phosphate <-> NH4(+) + ATP + L-glutamate  (intracellular)
   Genes: Desru_0446 or Desru_0825 or Desru_0826 or MetaCyc_GCNL_646_MONOMER or MetaCyc_GCNL_1035_MONOMER or MetaCyc_GCNL_1034_MONOMER

2. L-Glutamate:NADP+ oxidoreductase (transaminating), EC 1.4.1.13
   H(+) + 2-oxoglutarate + L-glutamine zwitterion + NADPH <-> NADP(+) + 2 L-glutamate  (intracellular)
   Genes: Desru_0828 or Desru_3075 or Desru_0556 or Desru_2322 or Desru_2956 or Desru_0823

3. L-glutamate:NAD+ oxidoreductase (transaminating), EC 1.4.1.14
   H(+) + NADH(2-) + 2-oxoglutarate + L-glutamine zwitterion <-> NAD(+) + 2 L-glutamate  (intracellular)
   Genes: Desru_0828 or Desru_3075 or Desru_0556 or Desru_2322 or Desru_2956 or Desru_0823

4. L-glutamate:NAD+ oxidoreductase (deaminating), EC 1.4.1.2, 1.4.1.3, 1.4.1.4
   H2O + NAD(+) + L-glutamate <-> H(+) + NADH(2-) + NH4(+) + 2-oxoglutarate  (intracellular)
   Genes: Desru_0556 or Desru_0828 or Desru_2322 or Desru_2956 or Desru_3075

5. L-Glutamate:NADP+ oxidoreductase (deaminating), EC 1.4.1.13, 1.4.1.2, 1.4.1.3, 1.4.1.4
   H2O + NADP(+) + L-glutamate <-> H(+) + NH4(+) + 2-oxoglutarate + NADPH  (intracellular)
   Genes: Desru_0556 or Desru_0828 or Desru_2322 or Desru_2956 or Desru_3075

6. L-glutamate:ferredoxin oxidoreductase (transaminating), EC 1.4.7.1
   2 H(+) + 2 reduced ferredoxin + 2-oxoglutarate + L-glutamine zwitterion <-> 2 oxidized ferredoxin + 2 L-glutamate  (intracellular)
   Genes: Desru_0827 or MetaCyc_GCNL_2592_MONOMER or MetaCyc_GCNL_1036_MONOMER

7. reduced ferredoxin:dinitrogen oxidoreductase (ATP-hydrolysing), EC 1.18.6.1
   8 H(+) + 8 reduced ferredoxin + 16 H2O + 16 ATP + dinitrogen <-> 2 NH4(+) + 8 oxidized ferredoxin + 16 ADP + 16 phosphate + H2  (intracellular)
   Genes: Desru_3450 or Desru_3451 or Desru_3454 or MetaCyc_GCNL_3709_MONOMER or MetaCyc_GCNL_3713_MONOMER

8. Reduced flavodoxin:dinitrogen oxidoreductase (ATP-hydrolysing), EC 1.19.6.1
   H2O + ATP + 6 a reduced flavodoxin + dinitrogen <-> 2 NH4(+) + 6 an oxidized flavodoxin + ADP + phosphate  (intracellular)
   Genes: Desru_3450 or Desru_3451 or Desru_3454

9. nitrogen:ferricytochrome-c oxidoreductase (N2O-forming), EC 1.7.2.4
   H2O + 2 ferricytochrome c + dinitrogen <-> 2 H(+) + 2 ferrocytochrome c + dinitrogen oxide  (intracellular)
   Genes: Desru_1528

10. carbonate hydro-lyase (carbon-dioxide-forming), EC 1.6.5.4, 4.2.1.1
   H(+) + bicarbonate <-> CO(2) + H2O  (intracellular)
   Genes: Desru_3461 or MetaCyc_GCNL_3676_MONOMER or MetaCyc_GCNL_3720_MONOMER

11. nitrite:acceptor oxidoreductase, EC 1.7.99.4
   nitrite + H2O + an oxidized electron acceptor <-> nitrate + AH2  (intracellular)
   Genes: MetaCyc_GCNL_623_MONOMER or MetaCyc_GCNL_3259_MONOMER

Genes: Desru_0828, Desru_3075, Desru_0556, Desru_2322, Desru_2956, Desru_0823, Desru_0446, Desru_0825, Desru_0826, MetaCyc_GCNL_646_MONOMER, MetaCyc_GCNL_1035_MONOMER, MetaCyc_GCNL_1034_MONOMER, Desru_0827, MetaCyc_GCNL_2592_MONOMER, MetaCyc_GCNL_1036_MONOMER, Desru_3450, Desru_3451, Desru_3454, MetaCyc_GCNL_3709_MONOMER, MetaCyc_GCNL_3713_MONOMER, Desru_1528, Desru_3461, MetaCyc_GCNL_3676_MONOMER, MetaCyc_GCNL_3720_MONOMER, MetaCyc_GCNL_623_MONOMER, MetaCyc_GCNL_3259_MONOMER